Model Exported from COBRA Toolbox (emilpaulitz/PCM): MetaCyc:pyrimidine ribonucleosides salvage I
Organism: an organism or community that the file does not name
3 reactions and 2 genes.

reaction | equation | compartment | EC | gene rule | PMID
R00513: ATP:cytidine 5'-phosphotransferase | Adenosine 5-triphosphate + Cytidine -> Adenosine 5-diphosphate + Cytidine 5-monophosphate + H+, proton | chloroplast | 2.7.1.213, 2.7.1.48 | At3g27190 or At5g40870 | -
R01878: cytidine aminohydrolase | H2O, water + H+, proton + Cytidine -> Ammonia + Uridine | chloroplast | 3.5.4.5 | - | -
R00964: ATP:uridine 5'-phosphotransferase | Adenosine 5-triphosphate + Uridine -> Adenosine 5-diphosphate + H+, proton + Uridine 5-phosphate | chloroplast | 2.7.1.213, 2.7.1.48 | At3g27190 or At5g40870 | -